EMBL GEMs Delftia acidovorans SPH 1: Other Amino Acid Metabolism
Organism: Delftia acidovorans SPH 1
3 reactions and 5 genes.
The model file names no subsystems; reactions are grouped by the subsystem or pathway that their identifiers have in BiGG, VMH, KEGG or MetaCyc, so a group may be only a fragment of its pathway.

1. Amidase (AMID4), EC 3.5.1.4
   H2O + Acetamide => Acetate + Ammonium  (cytosol)
   Genes: WP_012205469.1

2. Choline dehydrogenase (CHOLD), EC 1.1.1.1
   Choline + NAD+ => Betaine aldehyde + H+ + NADH  (cytosol)
   Genes: WP_012205221.1 or WP_012207744.1

3. G glutamyltransferase (GTMLT), EC 2.3.2.2
   L-Alanine + Reduced glutathione => Cys-Gly + 5 L Glutamyl L alanine  (cytosol)
   Genes: WP_012203365.1 and WP_012206363.1